RNA degradation - Escherichia coli B REL606
KEGG pathway ebr03018
Organism: Escherichia coli B REL606 (Prokaryotes > Bacteria > Enterobacteria > Escherichia)
Derived from the reference map by orthology, which does not show that the pathway is active here.
Class: Genetic Information Processing > Folding, sorting and degradation

## Genes
- ygdP (ECB_02678): dinucleoside polyphosphate hydrolase [K08311; EC 3.6.1.-]
- rne (ECB_01080): fused ribonucleaseE: endoribonuclease/RNA-binding protein/RNA degradosome binding protein [K08300; EC 3.1.26.12]
- rhlB (ECB_03658): ATP-dependent RNA helicase [K03732; EC 5.6.2.7]
- eno (ECB_02624): phosphopyruvate hydratase [K01689; EC 4.2.1.11]
- pnp (ECB_03031): polynucleotide phosphorylase/polyadenylase [K00962; EC 2.7.7.8]
- rhlE (ECB_00764): RNA helicase [K11927; EC 5.6.2.7]
- rnr (ECB_04046): exoribonuclease R, RNase R [K12573; EC 3.1.13.1]
- deaD (ECB_03029): ATP-dependent RNA helicase [K05592; EC 5.6.2.7]
- recQ (ECB_03701): ATP-dependent DNA helicase [K03654; EC 5.6.2.4]
- rho (ECB_03661): transcription termination factor Rho [K03628]
- pfkA (ECB_03801): 6-phosphofructokinase [K00850; EC 2.7.1.11]
- dnaK (ECB_00014): molecular chaperone DnaK [K04043]
- groEL (ECB_04013): chaperonin GroEL [K04077; EC 5.6.1.7]
- hfq (ECB_04039): RNA-binding protein Hfq [K03666]
- ppk (ECB_02393): polyphosphate kinase [K00937; EC 2.7.4.1]
- pcnB (ECB_00142): poly(A) polymerase I [K00970; EC 2.7.7.19]
